Polyketide sugar unit biosynthesis in Rickettsia typhi str. B9991CWPP
Subsystem of Path2Models BMID000000141485, a genome-scale metabolic model of Rickettsia typhi str. B9991CWPP. It holds 1 reaction and 1 gene.
The model assigns no subsystems; reactions are grouped by the KEGG pathway of their KEGG reaction, so a group may be only a fragment of its pathway. Arrows are two-way because the pipeline did not curate directions.

reaction | equation | compartment | EC | gene rule | PMID
MNXR19172_i: dTDP-6-deoxy-L-talose:NADP+ 4-oxidoreductase | H(+) + dTDP-4-dehydro-6-deoxy-L-mannose(2-) + NADPH <-> NADP(+) + dTDP-6-deoxy-beta-L-mannose | intracellular | 1.1.1.133, 1.1.1.134 | RTB9991CWPP_01580 | -